AGORA2 Staphylococcus aureus M0493: genome-scale metabolic model of Staphylococcus aureus M0493 (version 2.01)
AGORA2 reconstructs the metabolism of human-associated microbes: drafts from KBase/ModelSEED refined with the DEMETER pipeline (Heinken et al. 2023, PMID 36658342).

The model has 1392 reactions, 1159 metabolites and 825 genes. Metabolites by compartment: cytosol 999, extracellular space 160.

Subsystems (reactions, genes):
- Transport, extracellular: 184, 147
- Exchange/demand reaction: 177, 112
- Glycerophospholipid metabolism: 160, 22
- Fatty acid synthesis: 124, 11
- Cell wall biosynthesis: 74, 32
- Nucleotide interconversion: 67, 30
- Valine, leucine, and isoleucine metabolism: 33, 26
- Glycolysis/gluconeogenesis: 33, 33
- Ubiquinone and other terpenoid-quinone biosynthesis: 24, 12
- Arginine and proline metabolism: 24, 25
- Folate metabolism: 24, 18
- Pyrimidine synthesis: 23, 14
- Pyruvate metabolism: 22, 26
- Glycine, serine, alanine, and threonine metabolism: 22, 23
- Citric acid cycle: 21, 21
- Pentose phosphate pathway: 20, 19
- Methionine and cysteine metabolism: 19, 20
- Peptide metabolism: 18, 3
- Histidine metabolism: 17, 16
- Vitamin B2 metabolism: 14, 13
- Aminosugar metabolism: 13, 16
- Reactions with no subsystem: 13, 19
- Thiamine metabolism: 12, 9
- Vitamin B12 metabolism: 11, 3
- CoA synthesis: 11, 10
- Purine synthesis: 11, 12
- Phenylalanine metabolism: 11, 12
- Purine catabolism: 10, 9
- Heme synthesis: 10, 10
- Pyrimidine catabolism: 10, 4
- NAD metabolism: 10, 8
- Galactose metabolism: 9, 6
- Tryptophan metabolism: 9, 14
- Fatty acid oxidation: 9, 8
- Lysine metabolism: 8, 8
- Alanine and aspartate metabolism: 8, 8
- Terpenoid backbone biosynthesis: 8, 5
- Glutamate metabolism: 7, 8
- Glyoxylate and dicarboxylate metabolism: 7, 9
- Glutathione metabolism: 6, 4
- Urea cycle: 6, 7
- Cholesterol metabolism: 6, 5
- Fructose and mannose metabolism: 6, 6
- Propanoate metabolism: 5, 7
- Butanoate metabolism: 5, 5
- Squalene and cholesterol synthesis: 5, 5
- Starch and sucrose metabolism: 5, 3
- Unassigned: 5, 4
- Beta-alanine metabolism: 4, 3
- Drug metabolism: 4, 3
- Nucleotide salvage pathway: 4, 4
- Biotin metabolism: 4, 5
- Pentose and glucuronate interconversions: 3, 3
- Tetrahydrobiopterin metabolism: 3, 2
- Naphthalene degradation: 3, 1
- Inositol phosphate metabolism: 3, 1
- Tyrosine metabolism: 3, 4
- ROS detoxification: 3, 8
- Polycyclic aromatic hydrocarbon degradation: 2, 1
- Vitamin B6 metabolism: 2, 3
- Aminobenzoate degradation: 2, 2
- Methane metabolism: 2, 2
- Oxidative phosphorylation: 2, 5
- tRNA Charging: 2, 2
- Nitrogen metabolism: 2, 1
- Sulfur metabolism: 2, 4
- Benzoate degradation: 1, 1
- Miscellaneous: 1, 0
- Selenoamino acid metabolism: 1, 1
- Biosynthesis of siderophore group nonribosomal peptides: 1, 1
- Lipoate metabolism: 1, 2
- Others: 1, 1